Cardiolipin Biosynthesis CL(18:2(9Z,12Z)/20:4(5Z,8Z,11Z,14Z)/20:4(5Z,8Z,11Z,14Z)/16:1(9Z)) (SMP0029457, PW030334)

Organism: Homo sapiens
Category: Metabolic

Description
Cardiolipin (CL) is an important component of the inner mitochondrial membrane where it constitutes about 20% of the total lipid composition. It is essential for the optimal function of numerous enzymes that are involved in mitochondrial energy metabolism. (Wikipedia) Cardiolipin biosynthesis occurs mainly in the mitochondria, but there also exists an alternative synthesis route for CDP-diacylglycerol that takes place in the endoplasmic reticulum. This second route may supplement this pathway. All membrane-localized enzymes are coloured dark green in the image. First, dihydroxyacetone phosphate (or glycerone phosphate) from glycolysis is used by the cytosolic enzyme glycerol-3-phosphate dehydrogenase [NAD(+)] to synthesize sn-glycerol 3-phosphate. Second, the mitochondrial outer membrane enzyme glycerol-3-phosphate acyltransferase esterifies an acyl-group to the sn-1 position of sn-glycerol 3-phosphate to form 1-acyl-sn-glycerol 3-phosphate (lysophosphatidic acid or LPA). Third, the enzyme 1-acyl-sn-glycerol-3-phosphate acyltransferase converts LPA into phosphatidic acid (PA or 1,2-diacyl-sn-glycerol 3-phosphate) by esterifying an acyl-group to the sn-2 position of the glycerol backbone. PA is then transferred to the inner mitochondrial membrane to continue cardiolipin synthesis. Fourth, magnesium-dependent phosphatidate cytidylyltransferase catalyzes the conversion of PA into CDP-diacylglycerol. Fifth, CDP-diacylglycerol--glycerol-3-phosphate 3-phosphatidyltransferase synthesizes phosphatidylglycerophosphate (PGP). Sixth, phosphatidylglycerophosphatase and protein-tyrosine phosphatase dephosphorylates PGP to form phosphatidylglycerol (PG). Last, cardiolipin synthase catalyzes the synthesis of cardiolipin by transferring a phosphatidyl group from a second CDP-diacylglycerol to PG. It requires a divalent metal cation cofactor.

Proteins
Phosphatidate cytidylyltransferase 2 (CDS2, O95674); Cardiolipin synthase (CRLS1, Q9UJA2); CDP-diacylglycerol--glycerol-3-phosphate 3-phosphatidyltransferase, mitochondrial (PGS1, Q32NB8); Glycerol-3-phosphate acyltransferase 1, mitochondrial (GPAM, Q9HCL2); Glycerol-3-phosphate dehydrogenase [NAD(+)], cytoplasmic (GPD1, P21695); Phosphatidylglycerophosphatase and protein-tyrosine phosphatase 1 (PTPMT1, Q8WUK0); 1-acyl-sn-glycerol-3-phosphate acyltransferase epsilon (AGPAT5, Q9NUQ2)

Metabolites
Arachidonyl-CoA; CDP-DG(18:2(9Z,12Z)/20:4(5Z,8Z,11Z,14Z)); CDP-DG(20:4(5Z,8Z,11Z,14Z)/16:1(9Z)); CL(18:2(9Z,12Z)/20:4(5Z,8Z,11Z,14Z)/20:4(5Z,8Z,11Z,14Z)/16:1(9Z)); Coenzyme A; Cytidine monophosphate; Cytidine triphosphate; Dihydroxyacetone phosphate; Glycerol 3-phosphate; Hydrogen Ion; LPA(18:2(9Z,12Z)/0:0); Linoleoyl-CoA; NAD; NADH; PA(18:2(9Z,12Z)/20:4(5Z,8Z,11Z,14Z)); PG(18:2(9Z,12Z)/20:4(5Z,8Z,11Z,14Z)); PGP(18:2(9Z,12Z)/20:4(5Z,8Z,11Z,14Z)); Phosphate; Pyrophosphate; Water

Reactions and transport
1. NADH + Dihydroxyacetone phosphate + Hydrogen Ion => NAD + Glycerol 3-phosphate; catalyst: Glycerol-3-phosphate dehydrogenase [NAD(+)], cytoplasmic (GPD1)
2. Linoleoyl-CoA + Glycerol 3-phosphate => Coenzyme A + LPA(18:2(9Z,12Z)/0:0); catalyst: Glycerol-3-phosphate acyltransferase 1, mitochondrial (GPAM)
3. Arachidonyl-CoA + LPA(18:2(9Z,12Z)/0:0) => Coenzyme A + PA(18:2(9Z,12Z)/20:4(5Z,8Z,11Z,14Z)); catalyst: 1-acyl-sn-glycerol-3-phosphate acyltransferase epsilon (AGPAT5)
4. Cytidine triphosphate + PA(18:2(9Z,12Z)/20:4(5Z,8Z,11Z,14Z)) => CDP-DG(18:2(9Z,12Z)/20:4(5Z,8Z,11Z,14Z)) + Pyrophosphate; catalyst: Phosphatidate cytidylyltransferase 2 (CDS2); EC 2.7.7.41
5. CDP-DG(18:2(9Z,12Z)/20:4(5Z,8Z,11Z,14Z)) + Glycerol 3-phosphate => Cytidine monophosphate + PGP(18:2(9Z,12Z)/20:4(5Z,8Z,11Z,14Z)); catalyst: CDP-diacylglycerol--glycerol-3-phosphate 3-phosphatidyltransferase, mitochondrial (PGS1); EC 2.7.8.5
6. Water + PGP(18:2(9Z,12Z)/20:4(5Z,8Z,11Z,14Z)) => PG(18:2(9Z,12Z)/20:4(5Z,8Z,11Z,14Z)) + Phosphate; catalyst: Phosphatidylglycerophosphatase and protein-tyrosine phosphatase 1 (PTPMT1)
7. PG(18:2(9Z,12Z)/20:4(5Z,8Z,11Z,14Z)) + CDP-DG(20:4(5Z,8Z,11Z,14Z)/16:1(9Z)) => Cytidine monophosphate + CL(18:2(9Z,12Z)/20:4(5Z,8Z,11Z,14Z)/20:4(5Z,8Z,11Z,14Z)/16:1(9Z)); catalyst: Cardiolipin synthase (CRLS1)

Linked pathways
Glycolysis via Dihydroxyacetone phosphate

References
PMID 16678169, PMID 21173190, PMID 22409430, PMID 18238778, PMID 16460752, PMID 24549054, PMID 7772607, PMID 14702039, PMID 17974005